# De Novo Triacylglycerol Biosynthesis TG(20:1(11Z)/22:1(13Z)/20:3(8Z,11Z,14Z)) (SMP0160143)

Organism: Bos taurus
Category: Metabolite Pathway / Metabolic
Propagated by homology from SMP0034493

## Summary
A triglyceride (TG, triacylglycerol, TAG, or triacylglyceride) is an ester derived from glycerol and three fatty acids. Triglycerides are the main constituents of body fat in humans and other animals, as well as vegetable fat. They are also present in the blood to enable the bidirectional transference of adipose fat and blood glucose from the liver, and are a major component of human skin oils. (Wikipedia) De novo biosynthesis of triglycerides is also known as the phosphatidic acid pathway, and it is mainly associated with the liver and adipose tissue. All membrane-localized enzymes are coloured dark green in the image. First, dihydroxyacetone phosphate (or glycerone phosphate) from glycolysis is used by the cytosolic enzyme glycerol-3-phosphate dehydrogenase [NAD(+)] to synthesize sn-glycerol 3-phosphate. Second, the mitochondrial outer membrane enzyme glycerol-3-phosphate acyltransferase esterifies an acyl-group to the sn-1 position of sn-glycerol 3-phosphate to form 1-acyl-sn-glycerol 3-phosphate (lysophosphatidic acid or LPA). The next three steps are localized to the endoplasmic reticulum membrane. The enzyme 1-acyl-sn-glycerol-3-phosphate acyltransferase converts LPA into phosphatidic acid (1,2-diacyl-sn-glycerol 3-phosphate) by esterifying an acyl-group to the sn-2 position of the glycerol backbone. Next, magnesium-dependent phosphatidate phosphatase catalyzes the conversion of phosphatidic acid into diacylglycerol. Last, the enzyme diacylglycerol O-acyltransferase synthesizes triacylglycerol from diacylglycerol and a fatty acyl-CoA.

## Reactions among these elements
1. Dihydroxyacetone phosphate + NADH => Glycerol 3-phosphate + NAD; enzyme: Glycerol-3-phosphate dehydrogenase [NAD(+)], cytoplasmic (GPD1)
2. Gondoyl-CoA + Glycerol 3-phosphate => Coenzyme A + LysoPA(20:1(11Z)/0:0); enzyme: Glycerol-3-phosphate acyltransferase (GNPAT)
3. LysoPA(20:1(11Z)/0:0) + Erucoyl-CoA => Coenzyme A + PA(20:1(11Z)/22:1(13Z)); enzyme: 1-Acyl-sn-glycerol-3-phosphate acyltransferase (AGPAT1)
4. PA(20:1(11Z)/22:1(13Z)) + Water => DG(20:1(11Z)/22:1(13Z)/0:0) + Phosphate; enzyme: Phosphatidate phosphatase
5. DG(20:1(11Z)/22:1(13Z)/0:0) + Dihomo-γ-Linolenoyl-CoA => TG(20:1(11Z)/22:1(13Z)/20:3(8Z,11Z,14Z)) + Coenzyme A; enzyme: Diacylglycerol O-acyltransferase

## Proteins
Glycerol-3-phosphate dehydrogenase [NAD(+)], cytoplasmic (GPD1, Q5EA88)

## Metabolites
Coenzyme A; DG(20:1(11Z)/22:1(13Z)/0:0); Dihomo-γ-Linolenoyl-CoA; Dihydroxyacetone phosphate; Erucoyl-CoA; Glycerol 3-phosphate; Gondoyl-CoA; Hydrogen Ion; LysoPA(20:1(11Z)/0:0); NAD; NADH; PA(20:1(11Z)/22:1(13Z)); Phosphate; TG(20:1(11Z)/22:1(13Z)/20:3(8Z,11Z,14Z)); Water

## References
PMID 16305752, PMID 16276094, PMID 11860120, PMID 19393038, PMID 11827942, PMID 12077321